Organism: Saccharomyces cerevisiae
Category: Metabolic

Description
The biosynthesis of cardiolipin (CL) begins in the endoplasmic reticulum. Glycerone phosphate interacts with an NADPH resulting in the release of NADP and glycerol 3-phosphate. Glycerol 3-phosphate reacts with glycerol-3-phosphate O-acyltransferase resulting in the release of 1-acyl-sn-glycerol 3-phosphate (lysophosphatidic acid or LysoPA). The resulting compound reacts with an acyl-CoA via lysophosphatidate acyltransferase, resulting in the release of a phosphatidic acid (PA or 1,2-diacyl-sn-glycerol 3-phosphate). Phosphatidic acid is transported to the mitochondrial outer membrane. Once in, it gets transported into the mitochondrial inner membrane. The phosphatidic acid reacts with cytidine triphosphate through a phosphatidate cytidyltransferase resulting in the release of a CDP-diacylglycerol (CDP-DG). The resulting compound reacts with a glycerol 3-phosphate through a CDP-diacylglycerol-glycerol-3-phosphate 3-phosphatidyltransferase resulting in the release of cytidine monophosphate and phosphatidylglycerophosphate (PGP). PGP reacts with phosphatidylglycerophosphatase GEP4 resulting in the release of phosphatidylglycerol (PG). PG reacts with a CDP-DG through a cardiolipin synthase resulting in the release of CL and cytidine monophosphate. Cardiolipin remodelling begins with the removal of an acyl chain to form 1-monolysocardiolipin (1-MLCL) via the lipase Cld1p. This is followed by the enzyme Taz1p transferring an acyl chain from a phospholipid (e.g. phosphatidylcholine) to reform cardiolipin.

Steps
1. Hydrogen Ion + Glycerone phosphate + NADPH => NADP + Glycerol 3-phosphate
2. (2E)-Hexadecenoyl-CoA + Glycerol 3-phosphate => Coenzyme A + 1-palmitoylglycerol 3-phosphate; enzyme: Glycerol-3-phosphate O-acyltransferase (GPT2, SCT1)
3. Palmityl-CoA + 1-palmitoylglycerol 3-phosphate => Coenzyme A + PA(16:0/16:1(9Z)); enzyme: oleoyl-CoA: lysophosphatidate acyltransferase (LOA1, ALE1, TGL4, SLC1, TGL5)
4. Transport: PA(16:0/16:1(9Z)) [Mitochondrial Outer Membrane] => PA(16:0/16:1(9Z)) [Inner Membrane]; transporter: Ups1/Mdm35p heterodimer (UPS1, MDM35)
5. Transport: PA(16:0/16:1(9Z)) [Endoplasmic Reticulum] => PA(16:0/16:1(9Z)) [Mitochondrial Outer Membrane]; transporter: ERMES COMPLEX (MMM1, MDM12, MDM10, MDM34)
6. PA(16:0/16:1(9Z)) + Cytidine triphosphate + Hydrogen Ion => CDP-DG(16:0/16:1(9Z)) + Pyrophosphate; enzyme: Phosphatidate cytidylyltransferase (CDS1, TAM41); EC 2.7.7.41
7. CDP-DG(16:0/16:1(9Z)) + Glycerol 3-phosphate => PGP(16:0/16:1(9Z)) + Cytidine monophosphate + Hydrogen Ion; enzyme: CDP-diacylglycerol--glycerol-3-phosphate 3-phosphatidyltransferase (PGS1); EC 2.7.8.5
8. PGP(16:0/16:1(9Z)) + Water => PG(16:0/16:1(9Z)) + Phosphate; enzyme: Phosphatidylglycerophosphatase GEP4, mitochondrial (GEP4); EC 3.1.3.27
9. PG(16:0/16:1(9Z)) + CDP-DG(16:1(9Z)/16:1(9Z)) => Cytidine monophosphate + CL(16:0/16:1(9Z)/16:1(9Z)/16:1(9Z)) + Hydrogen Ion; enzyme: Cardiolipin synthase (CMP-forming) (CRD1); EC 2.7.8.41
10. CL(16:0/16:1(9Z)/16:1(9Z)/16:1(9Z)) => CL(16:0/16:1(9Z)/16:1(9Z)/16:1(9Z)) (the change is not specified)
11. CL(16:0/16:1(9Z)/16:1(9Z)/16:1(9Z)) => 1-MLCL(0:0/16:0/16:0/16:0); enzyme: lipase Cldp1 (CENPK1137D_3078)
12. 1-MLCL(0:0/16:0/16:0/16:0) => 2-MLCL(16:0/16:0/16:0/0:0)
13. 2-MLCL(16:0/16:0/16:0/0:0) => 2-MLCL(16:0/16:0/16:0/0:0) (the change is not specified)
14. 2-MLCL(16:0/16:0/16:0/0:0) => CL(16:0/16:1(9Z)/16:1(9Z)/16:1(9Z)); enzyme: transacylase Taz1p (CENPK1137D_1833)

Proteins
Glycerol-3-phosphate O-acyltransferase 2 (GPT2, P36148); Glycerol-3-phosphate O-acyltransferase 1 (SCT1, P32784); acyl-CoA:lyso-phospholipid acyltransferase (ALE1, Q08548); Probable 1-acyl-sn-glycerol-3-phosphate acyltransferase (SLC1, P33333); Lipase 4 (TGL4, P36165); Lysophosphatidic acid:oleoyl-CoA acyltransferase 1 (LOA1, Q06508); Lipase 5 (TGL5, Q12043); CDP-diacylglycerol--glycerol-3-phosphate 3-phosphatidyltransferase (PGS1, P25578); Phosphatidate cytidylyltransferase, mitochondrial (TAM41, P53230); Phosphatidylglycerophosphatase GEP4, mitochondrial (GEP4, P38812); Protein UPS1, mitochondrial (UPS1, Q05776); Mitochondrial distribution and morphology protein 34 (MDM34, P53083); Phosphatidate cytidylyltransferase (CDS1, P38221); Mitochondrial distribution and morphology protein 35 (MDM35, O60200); Maintenance of mitochondrial morphology protein 1 (MMM1, P41800); Mitochondrial distribution and morphology protein 10 (MDM10, P18409); Mitochondrial distribution and morphology protein 12 (MDM12, Q92328); Cardiolipin synthase (CMP-forming) (CRD1, Q07560); lipase Cldp1 (CENPK1137D_3078, N1P9W4); transacylase Taz1p (CENPK1137D_1833, N1NWI7)

Metabolites
(2E)-Hexadecenoyl-CoA; 1-MLCL(0:0/16:0/16:0/16:0); 1-palmitoylglycerol 3-phosphate; 2-MLCL(16:0/16:0/16:0/0:0); CDP-DG(16:0/16:1(9Z)); CDP-DG(16:1(9Z)/16:1(9Z)); CL(16:0/16:1(9Z)/16:1(9Z)/16:1(9Z)); Coenzyme A; Cytidine monophosphate; Cytidine triphosphate; Glycerol 3-phosphate; Glycerone phosphate; Hydrogen Ion; NADP; NADPH; PA(16:0/16:1(9Z)); PG(16:0/16:1(9Z)); PGP(16:0/16:1(9Z)); Palmityl-CoA; Phosphate; Pyrophosphate; Water

References
PMID 24184646

Pathway: Cardiolipin Biosynthesis CL(16:0/16:1(9Z)/16:1(9Z)/16:1(9Z)) (SMP0011681, PW012539)